A KEGG organism pathway
Organism: Mycobacterium canettii CIPT 140070010 (Prokaryotes > Bacteria > Actinomycetota > Mycobacterium)
The steps and any description are KEGG's general ones. This genome's genes are matched to them by orthology.

Genes:
  BN42_40026: Mycobacterial proteasome ATPase Mpa [K13527]
  prcA (BN42_40020): Proteasome alpha subunit PrcA; assembles with beta subunit PrcB [K03432; EC 3.4.25.1]
  prcB (BN42_40021): Proteasome beta subunit PrcB; assembles with alpha subunit PrcA [K03433; EC 3.4.25.1]

This pathway is Proteasome - Mycobacterium canettii CIPT 140070010.
KEGG pathway mcx03050
Class: Genetic Information Processing > Folding, sorting and degradation
